AGORA2 Enterococcus faecalis SF350: Vitamin B6 metabolism
Organism: Enterococcus faecalis SF350
3 reactions and 3 genes.

1. 4-Hydroxy-L-threonine synthase, EC 4.2.3.1
   H2O + O-Phospho-4-hydroxy-L-threonine → 4-Hydroxy-L-threonine + phosphate  (cytosol)
   Genes: WUG_RS09910

2. Erythronate 4-phosphate (4per) dehydrogenase, EC 1.1.1.290
   4-Phospho-D-erythronate + NAD+ ⇌ H+ + NADH + 2-Oxo-3-hydroxy-4-phosphobutanoate  (cytosol)
   Genes: 1169251.3.709_4.peg

3. Pyridoxal Kinase, EC 2.7.1.35
   ATP + Pyridoxal → ADP + H+ + Pyridoxal 5-phosphate  (cytosol)
   Genes: 1169251.3.2338_12.peg

Genes: WUG_RS09910, 1169251.3.709_4.peg, 1169251.3.2338_12.peg